# Biosynthesis of secondary metabolites - Treponema pallidum subsp. pertenue SamoaD
KEGG pathway tpm01110
Organism: Treponema pallidum subsp. pertenue SamoaD (Prokaryotes > Bacteria > Spirochaetota > Treponema)
Projected from a reference pathway through KEGG orthologs, so not all of it need apply to this organism.
Class: Pathway map

## C5 isoprenoid biosynthesis, non-mevalonate pathway (module M00096, partly present)
Step 1: D-Glyceraldehyde 3-phosphate + Pyruvate <=> 1-Deoxy-D-xylulose 5-phosphate. Pyruvate + D-Glyceraldehyde 3-phosphate <=> 1-Deoxy-D-xylulose 5-phosphate + CO2 (R05636, EC 2.2.1.7). Catalysed by 1-deoxy-D-xylulose-5-phosphate synthase: dxs (TPESAMD_0824).
Step 2: 1-Deoxy-D-xylulose 5-phosphate <=> 2-C-Methyl-D-erythritol 4-phosphate. 2-C-Methyl-D-erythritol 4-phosphate + NADP+ <=> 1-Deoxy-D-xylulose 5-phosphate + NADPH + H+ (R05688, EC 1.1.1.267). Catalysed by 1-deoxy-D-xylulose-5-phosphate reductoisomerase: dxr (TPESAMD_0601).
Step 3: 2-C-Methyl-D-erythritol 4-phosphate <=> 4-(Cytidine 5'-diphospho)-2-C-methyl-D-erythritol. 2-C-Methyl-D-erythritol 4-phosphate + CTP <=> 4-(Cytidine 5'-diphospho)-2-C-methyl-D-erythritol + Diphosphate (R05633, EC 2.7.7.60). Catalysed by 2-C-methyl-D-erythritol 4-phosphate cytidylyltransferase / 2-C-methyl-D-erythritol 2,4-cyclodiphosphate synthase: ispDF (TPESAMD_0512).
Step 4: 4-(Cytidine 5'-diphospho)-2-C-methyl-D-erythritol <=> 2-Phospho-4-(cytidine 5'-diphospho)-2-C-methyl-D-erythritol. 4-(Cytidine 5'-diphospho)-2-C-methyl-D-erythritol + ATP <=> 2-Phospho-4-(cytidine 5'-diphospho)-2-C-methyl-D-erythritol + ADP (R05634, EC 2.7.1.148). Catalysed by 4-diphosphocytidyl-2-C-methyl-D-erythritol kinase: ispE (TPESAMD_0371).
Step 5: 2-Phospho-4-(cytidine 5'-diphospho)-2-C-methyl-D-erythritol <=> 2-C-Methyl-D-erythritol 2,4-cyclodiphosphate. 2-Phospho-4-(cytidine 5'-diphospho)-2-C-methyl-D-erythritol <=> 2-C-Methyl-D-erythritol 2,4-cyclodiphosphate + CMP (R05637, EC 4.6.1.12). Catalysed by 2-C-methyl-D-erythritol 4-phosphate cytidylyltransferase / 2-C-methyl-D-erythritol 2,4-cyclodiphosphate synthase: ispDF.
Step 6: 2-C-Methyl-D-erythritol 2,4-cyclodiphosphate <=> 1-Hydroxy-2-methyl-2-butenyl 4-diphosphate. 2-C-Methyl-D-erythritol 2,4-cyclodiphosphate + 2 Reduced ferredoxin <=> 1-Hydroxy-2-methyl-2-butenyl 4-diphosphate + H2O + 2 Oxidized ferredoxin (R08689, EC 1.17.7.1). Catalysed by (E)-4-hydroxy-3-methylbut-2-enyl-diphosphate synthase: ispG (TPESAMD_0446). Alternatively: 1-Hydroxy-2-methyl-2-butenyl 4-diphosphate + H2O + Oxidized flavodoxin <=> 2-C-Methyl-D-erythritol 2,4-cyclodiphosphate + Reduced flavodoxin (R10859, EC 1.17.7.3). Catalysed by (E)-4-hydroxy-3-methylbut-2-enyl-diphosphate synthase: ispG.
Step 7: 1-Hydroxy-2-methyl-2-butenyl 4-diphosphate <=> Isopentenyl diphosphate. 1-Hydroxy-2-methyl-2-butenyl 4-diphosphate + 2 Reduced ferredoxin + 2 H+ <=> Isopentenyl diphosphate + 2 Oxidized ferredoxin + H2O (R05884, EC 1.17.7.4). Catalysed by 4-hydroxy-3-methylbut-2-en-1-yl diphosphate reductase: ispH (TPESAMD_0547).
Step 8: Isopentenyl diphosphate <=> Dimethylallyl diphosphate. Reaction R01123. No gene is listed for this step.

## Further reactions
* L-Glutamate <=> L-Glutamyl-tRNA(Glu). tRNA(Glu) + L-Glutamate + ATP <=> L-Glutamyl-tRNA(Glu) + Diphosphate + AMP (R05578, EC 6.1.1.17). Catalysed by glutamyl-tRNA synthetase: gltX (TPESAMD_0673).
* 2-Phosphoglycolate <=> Glycolate. 2-Phosphoglycolate + H2O <=> Glycolate + Orthophosphate (R01334, EC 3.1.3.18). Catalysed by phosphoglycolate phosphatase: gph (TPESAMD_0554).
* Glycine <=> L-Serine. 5,10-Methylenetetrahydrofolate + Glycine + H2O <=> Tetrahydrofolate + L-Serine (R00945, EC 2.1.2.1). Catalysed by glycine hydroxymethyltransferase: glyA (TPESAMD_0329).
* Riboflavin <=> FMN. ATP + Riboflavin <=> ADP + FMN (R00549, EC 2.7.1.26). Catalysed by riboflavin kinase / FMN adenylyltransferase: ribF (TPESAMD_0888).
* FMN <=> FAD. ATP + FMN <=> Diphosphate + FAD (R00161, EC 2.7.7.2). Catalysed by riboflavin kinase / FMN adenylyltransferase: ribF.
* Anthraniloyl-CoA <=> 2-Methylquinolin-4-ol. Anthraniloyl-CoA + 2 Malonyl-CoA <=> 2-Methylquinolin-4-ol + 3 CO2 + 3 CoA (R12049, EC 2.3.1.-). Catalysed by acyl carrier protein: acpP (TPESAMD_0808).
* L-Methionine <=> S-Adenosyl-L-methionine. Orthophosphate + Diphosphate + S-Adenosyl-L-methionine <=> ATP + L-Methionine + H2O (R00177, EC 2.5.1.6). Catalysed by S-adenosylmethionine synthetase: metK (TPESAMD_0794).
* Phenylpyruvate <=> L-Phenylalanine. L-Phenylalanine + 2-Oxoglutarate <=> Phenylpyruvate + L-Glutamate (R00694, EC 2.6.1.1). Catalysed by aspartate aminotransferase: TPESAMD_0223.
* trans,trans-Farnesyl diphosphate <=> di-trans,poly-cis-Undecaprenyl diphosphate. trans,trans-Farnesyl diphosphate + 8 Isopentenyl diphosphate <=> di-trans,poly-cis-Undecaprenyl diphosphate + 8 Diphosphate (R06447, EC 2.5.1.31). Catalysed by undecaprenyl diphosphate synthase: uppS (TPESAMD_0603).
* trans,trans-Farnesyl diphosphate <=> all-trans-Octaprenyl diphosphate. trans,trans-Farnesyl diphosphate + 5 Isopentenyl diphosphate <=> all-trans-Octaprenyl diphosphate + 5 Diphosphate (R09248, EC 2.5.1.90). Catalysed by octaprenyl-diphosphate synthase: TPESAMD_0683.
* L-Aspartate <=> Oxaloacetate. L-Aspartate + 2-Oxoglutarate <=> Oxaloacetate + L-Glutamate (R00355, EC 2.6.1.1). Catalysed by aspartate aminotransferase: TPESAMD_0223.
* Pyruvate <=> Acetyl-CoA. 2 Reduced ferredoxin + Acetyl-CoA + CO2 + 2 H+ <=> 2 Oxidized ferredoxin + Pyruvate + CoA (R01196, EC 1.2.7.1). Catalysed by pyruvate-ferredoxin/flavodoxin oxidoreductase: TPESAMD_0939.
* Oxaloacetate <=> Phosphoenolpyruvate. GTP + Oxaloacetate <=> GDP + Phosphoenolpyruvate + CO2 (R00431, EC 4.1.1.32). Catalysed by phosphoenolpyruvate carboxykinase (GTP): pckG (TPESAMD_0122).
* Oxaloacetate <=> Phosphoenolpyruvate. ITP + Oxaloacetate <=> IDP + Phosphoenolpyruvate + CO2 (R00726, EC 4.1.1.32). Catalysed by phosphoenolpyruvate carboxykinase (GTP): pckG.
* L-Tyrosine <=> 3-(4-Hydroxyphenyl)pyruvate. L-Tyrosine + 2-Oxoglutarate <=> 3-(4-Hydroxyphenyl)pyruvate + L-Glutamate (R00734, EC 2.6.1.1). Catalysed by aspartate aminotransferase: TPESAMD_0223.
* Dimethylallyl diphosphate <=> tRNA containing 6-isopentenyladenosine. Dimethylallyl diphosphate + tRNA adenine <=> Diphosphate + tRNA containing 6-isopentenyladenosine (R01122, EC 2.5.1.75). Catalysed by tRNA dimethylallyltransferase: miaA (TPESAMD_0637).
* Dimethylallyl diphosphate <=> 1-Hydroxy-2-methyl-2-butenyl 4-diphosphate. Dimethylallyl diphosphate + 2 Oxidized ferredoxin + H2O <=> 1-Hydroxy-2-methyl-2-butenyl 4-diphosphate + 2 Reduced ferredoxin + 2 H+ (R08210, EC 1.17.7.4). Catalysed by 4-hydroxy-3-methylbut-2-en-1-yl diphosphate reductase: ispH.
* L-Glutamate <=> 2-Oxoglutarate. 2 L-Glutamate + NADP+ <=> L-Glutamine + 2-Oxoglutarate + NADPH + H+ (R00114, EC 1.4.1.13). Catalysed by glutamate synthase (NADPH) small chain: gltD (TPESAMD_0735).
* L-Glutamate <=> L-Glutamyl 5-phosphate. ATP + L-Glutamate <=> ADP + L-Glutamyl 5-phosphate (R00239, EC 2.7.2.11). Catalysed by glutamate 5-kinase: proB (TPESAMD_0351).
* 3-Phospho-D-glycerate <=> 3-Phospho-D-glyceroyl phosphate. ATP + 3-Phospho-D-glycerate <=> ADP + 3-Phospho-D-glyceroyl phosphate (R01512, EC 2.7.2.3). Catalysed by phosphoglycerate kinase: pgk (TPESAMD_0538).
* 2-Phospho-D-glycerate <=> Phosphoenolpyruvate. 2-Phospho-D-glycerate <=> Phosphoenolpyruvate + H2O (R00658, EC 4.2.1.11). Catalysed by enolase 1/2/3: eno (TPESAMD_0817).
* 2-Phospho-D-glycerate <=> 3-Phospho-D-glycerate (R01518, EC 5.4.2.11). Catalysed by 2,3-bisphosphoglycerate-dependent phosphoglycerate mutase: TPESAMD_0168.
* L-Proline <=> (S)-1-Pyrroline-5-carboxylate. L-Proline + NAD+ <=> (S)-1-Pyrroline-5-carboxylate + NADH + H+ (R01248, EC 1.5.1.2). Catalysed by pyrroline-5-carboxylate reductase: proC (TPESAMD_0797).
* L-Proline <=> (S)-1-Pyrroline-5-carboxylate. L-Proline + NADP+ <=> (S)-1-Pyrroline-5-carboxylate + NADPH + H+ (R01251, EC 1.5.1.2). Catalysed by pyrroline-5-carboxylate reductase: proC.
* Phosphatidate <=> CDP-diacylglycerol. CTP + Phosphatidate <=> Diphosphate + CDP-diacylglycerol (R01799, EC 2.7.7.41). Catalysed by phosphatidate cytidylyltransferase: cdsA (TPESAMD_0602).
* Phosphatidate <=> 1-Acyl-sn-glycerol 3-phosphate. Phosphatidate + CoA <=> 1-Acyl-sn-glycerol 3-phosphate + Acyl-CoA (R02241, EC 2.3.1.51). Catalysed by 1-acyl-sn-glycerol-3-phosphate acyltransferase: TPESAMD_0361.
* ADP <=> ATP. ATP + NDP <=> ADP + Nucleoside triphosphate (R00331, EC 2.7.4.6). Catalysed by nucleoside-diphosphate kinase: ndk (TPESAMD_1010).
* L-Glutamate 5-semialdehyde <=> L-Glutamyl 5-phosphate. L-Glutamate 5-semialdehyde + Orthophosphate + NADP+ <=> L-Glutamyl 5-phosphate + NADPH + H+ (R03313, EC 1.2.1.41). Catalysed by glutamate-5-semialdehyde dehydrogenase: proA (TPESAMD_0350).
* sn-Glycerol 3-phosphate <=> Glycerone phosphate. sn-Glycerol 3-phosphate + NAD+ <=> Glycerone phosphate + NADH + H+ (R00842, EC 1.1.1.94). Catalysed by glycerol-3-phosphate dehydrogenase (NAD(P)+): gpsA (TPESAMD_1009).
* sn-Glycerol 3-phosphate <=> Glycerone phosphate. sn-Glycerol 3-phosphate + NADP+ <=> Glycerone phosphate + NADPH + H+ (R00844, EC 1.1.1.94). Catalysed by glycerol-3-phosphate dehydrogenase (NAD(P)+): gpsA.
* D-Ribulose 5-phosphate <=> D-Xylulose 5-phosphate (R01529, EC 5.1.3.1). Catalysed by ribulose-phosphate 3-epimerase: rpe (TPESAMD_0945).
* D-Fructose 6-phosphate <=> D-Fructose 1,6-bisphosphate. ATP + D-Fructose 6-phosphate <=> ADP + D-Fructose 1,6-bisphosphate (R00756, EC 2.7.1.11). Catalysed by 6-phosphofructokinase 1: pfk (TPESAMD_0108).
* D-Fructose 1,6-bisphosphate <=> Glycerone phosphate + D-Glyceraldehyde 3-phosphate (R01068, EC 4.1.2.13). Catalysed by fructose-bisphosphate aldolase, class II: fbaB (TPESAMD_0662).
* D-Glyceraldehyde 3-phosphate <=> Glycerone phosphate (R01015, EC 5.3.1.1). Catalysed by triosephosphate isomerase (TIM): tpiA (TPESAMD_0537).
* D-Glyceraldehyde 3-phosphate <=> 3-Phospho-D-glyceroyl phosphate. D-Glyceraldehyde 3-phosphate + Orthophosphate + NAD+ <=> 3-Phospho-D-glyceroyl phosphate + NADH + H+ (R01061, EC 1.2.1.12). Catalysed by glyceraldehyde 3-phosphate dehydrogenase (phosphorylating): gap (TPESAMD_0844).
* D-Glyceraldehyde 3-phosphate + D-Fructose 6-phosphate <=> D-Erythrose 4-phosphate + D-Xylulose 5-phosphate. D-Fructose 6-phosphate + D-Glyceraldehyde 3-phosphate <=> D-Erythrose 4-phosphate + D-Xylulose 5-phosphate (R01067, EC 2.2.1.1). Catalysed by transketolase: tktA (TPESAMD_0560).
* D-Glyceraldehyde 3-phosphate + Sedoheptulose 7-phosphate <=> D-Xylulose 5-phosphate + D-Ribose 5-phosphate. Sedoheptulose 7-phosphate + D-Glyceraldehyde 3-phosphate <=> D-Ribose 5-phosphate + D-Xylulose 5-phosphate (R01641, EC 2.2.1.1). Catalysed by transketolase: tktA.
* D-Ribose 5-phosphate <=> 5-Phospho-alpha-D-ribose 1-diphosphate. ATP + D-Ribose 5-phosphate <=> AMP + 5-Phospho-alpha-D-ribose 1-diphosphate (R01049, EC 2.7.6.1). Catalysed by ribose-phosphate pyrophosphokinase: prs (TPESAMD_0294).
* D-Ribose 5-phosphate <=> D-Ribulose 5-phosphate (R01056, EC 5.3.1.6). Catalysed by ribose 5-phosphate isomerase A: rpiA (TPESAMD_0616).
* D-Fructose 6-phosphate <=> D-Fructose 1,6-bisphosphate. Diphosphate + D-Fructose 6-phosphate <=> Orthophosphate + D-Fructose 1,6-bisphosphate (R00764, EC 2.7.1.90). Catalysed by diphosphate-dependent phosphofructokinase: pfp (TPESAMD_0542).
* D-Glucose 1-phosphate <=> alpha-D-Glucose 6-phosphate (R00959, EC 5.4.2.2). Catalysed by phosphoglucomutase: TPESAMD_0642.
* alpha-D-Glucose 6-phosphate <=> beta-D-Glucose 6-phosphate (R02739, EC 5.3.1.9). Catalysed by glucose-6-phosphate isomerase: pgi (TPESAMD_0475).
* beta-D-Glucose 6-phosphate <=> D-Glucono-1,5-lactone 6-phosphate. beta-D-Glucose 6-phosphate + NADP+ <=> D-Glucono-1,5-lactone 6-phosphate + NADPH + H+ (R02736, EC 1.1.1.363, 1.1.1.49). Catalysed by glucose-6-phosphate 1-dehydrogenase: zwf (TPESAMD_0478).
* D-Glucono-1,5-lactone 6-phosphate <=> 6-Phospho-D-gluconate. D-Glucono-1,5-lactone 6-phosphate + H2O <=> 6-Phospho-D-gluconate (R02035, EC 3.1.1.31). Catalysed by 6-phosphogluconolactonase: TPESAMD_0477.
* 6-Phospho-D-gluconate <=> D-Ribulose 5-phosphate. 6-Phospho-D-gluconate + NADP+ <=> D-Ribulose 5-phosphate + CO2 + NADPH + H+ (R01528, EC 1.1.1.44). Catalysed by 6-phosphogluconate dehydrogenase: gnd (TPESAMD_0331).
* 6-Phospho-D-gluconate <=> D-Ribulose 5-phosphate. 6-Phospho-D-gluconate + NAD+ <=> D-Ribulose 5-phosphate + CO2 + NADH + H+ (R10221, EC 1.1.1.343). Catalysed by 6-phosphogluconate dehydrogenase: gnd.
* beta-D-Glucose 6-phosphate <=> D-Glucono-1,5-lactone 6-phosphate. beta-D-Glucose 6-phosphate + NAD+ <=> D-Glucono-1,5-lactone 6-phosphate + NADH + H+ (R10907, EC 1.1.1.363). Catalysed by glucose-6-phosphate 1-dehydrogenase: zwf.
* alpha-D-Glucose 6-phosphate <=> beta-D-Fructose 6-phosphate (R02740, EC 5.3.1.9). Catalysed by glucose-6-phosphate isomerase: pgi.
* alpha-D-Glucose 6-phosphate <=> D-Fructose 6-phosphate (R13199, EC 5.3.1.9). Catalysed by glucose-6-phosphate isomerase: pgi.
* D-Glucose 1-phosphate <=> D-Glucose 6-phosphate (R08639, EC 5.4.2.2). Catalysed by phosphoglucomutase: TPESAMD_0642.
* D-Glucose 6-phosphate <=> D-Glucose. ATP + D-Glucose <=> ADP + D-Glucose 6-phosphate (R00299, EC 2.7.1.1). Catalysed by hexokinase: TPESAMD_0505.
* D-Glucose 6-phosphate <=> D-Fructose 6-phosphate (R00771, EC 5.3.1.9). Catalysed by glucose-6-phosphate isomerase: pgi.
* Aminofructose 6-phosphate <=> Iminoerythrose 4-phosphate. Aminofructose 6-phosphate + D-Ribose 5-phosphate <=> Iminoerythrose 4-phosphate + Sedoheptulose 7-phosphate (R06590, EC 2.2.1.1). Catalysed by transketolase: tktA.
* AMP <=> ADP. ATP + AMP <=> 2 ADP (R00127, EC 2.7.4.3). Catalysed by adenylate kinase: adk (TPESAMD_0595).
* Xanthosine 5'-phosphate <=> Xanthosine. Xanthosine 5'-phosphate + H2O <=> Xanthosine + Orthophosphate (R02719, EC 3.1.3.5). Catalysed by 5'/3'-nucleotidase: surE (TPESAMD_0419); 5'-nucleotidase / UDP-sugar diphosphatase: ushA (TPESAMD_0104).
* Xanthosine <=> Xanthine. Xanthosine + Orthophosphate <=> Xanthine + alpha-D-Ribose 1-phosphate (R02297, EC 2.4.2.1). Catalysed by purine-nucleoside phosphorylase: deoD (TPESAMD_0734).
* L-Asparagine <=> L-Aspartate. ATP + L-Aspartate + Ammonia <=> AMP + Diphosphate + L-Asparagine (R00483, EC 6.3.1.1). Catalysed by aspartate--ammonia ligase: asnA (TPESAMD_0556).
* beta-D-Glucose <=> beta-D-Glucose 6-phosphate. ATP + beta-D-Glucose <=> ADP + beta-D-Glucose 6-phosphate (R01600, EC 2.7.1.1). Catalysed by hexokinase: TPESAMD_0505.
* Apo-[acyl-carrier protein] <=> Acyl-carrier protein. CoA + Apo-[acyl-carrier protein] <=> Adenosine 3',5'-bisphosphate + Acyl-carrier protein (R01625, EC 2.7.8.7). Catalysed by holo-[acyl-carrier protein] synthase: acpS (TPESAMD_0828).
* alpha-D-Glucose <=> alpha-D-Glucose 6-phosphate. ATP + alpha-D-Glucose <=> ADP + alpha-D-Glucose 6-phosphate (R01786, EC 2.7.1.1). Catalysed by hexokinase: TPESAMD_0505.
* D-Fructose <=> D-Fructose 6-phosphate. ATP + D-Fructose <=> ADP + D-Fructose 6-phosphate (R00760, EC 2.7.1.1). Catalysed by hexokinase: TPESAMD_0505.

## Other genes on the map
* ppdK (TPESAMD_0746): pyruvate, phosphate dikinase [K01006; EC 2.7.9.1]
